preQ0 biosynthesis in an organism or community that the file does not name
Subsystem of BA (cumbof/muODE), a genome-scale metabolic model of an organism or community that the file does not name. It holds 5 reactions and 1 gene.

1. GTP 7,8-8,9-dihydrolase, EC 3.5.4.16
   H2O + GTP -> 2 H+ + Formate + 7,8-Dihydroneopterin 3'-triphosphate  (cytosol)
   Genes: AP009256_1_421

2. formamidopyrimidine nucleoside triphosphate amidohydrolase, EC 3.5.4.16
   H2O + Formamidopyrimidine nucleoside triphosphate <-> H+ + Formate + 2,5-Diaminopyrimidine nucleoside triphosphate  (cytosol)
   Genes: AP009256_1_421

3. 2,5-Diaminopyrimidine nucleoside triphosphate mutase, EC 3.5.4.16
   2,5-Diaminopyrimidine nucleoside triphosphate <-> 2,5-Diamino-6-(5'-triphosphoryl-3',4'-trihydroxy-2'-oxopentyl)- amino-4-oxopyrimidine  (cytosol)
   Genes: AP009256_1_421

4. 2-Amino-4-hydroxy-6-(erythro-1,2,3-trihydroxypropyl) dihydropteridine triphosphate hydrolase, EC 3.5.4.16
   2,5-Diamino-6-(5'-triphosphoryl-3',4'-trihydroxy-2'-oxopentyl)- amino-4-oxopyrimidine -> H2O + 7,8-Dihydroneopterin 3'-triphosphate  (cytosol)
   Genes: AP009256_1_421

5. GTP 8,9-hydrolase, EC 3.5.4.16
   H2O + GTP -> H+ + Formamidopyrimidine nucleoside triphosphate  (cytosol)
   Genes: AP009256_1_421